One subsystem of Clostridiales sp. 1_7_47FAA (cgj-tang/MAMBO_MCMC_run), a genome-scale metabolic model of unclassified Eubacteriales: 22 reactions and 55 genes.
The model file names no subsystems; reactions are grouped by the subsystem or pathway that their identifiers have in BiGG, VMH, KEGG or MetaCyc, so a group may be only a fragment of its pathway.

1. 6-phospho-beta-glucosidase, EC 3.2.1.86
   Water + Salicin 6-phosphate → 2-(Hydroxymethyl)phenol + D-Glucose 6-phosphate  (cytosol)
   Genes: 0000000.0.peg.2175 or 0000000.0.peg.2197 or 0000000.0.peg.2342 or 0000000.0.peg.2428 or 0000000.0.peg.2903 or 0000000.0.peg.2924 or 0000000.0.peg.3782 or 0000000.0.peg.3837 or 0000000.0.peg.56 or 0000000.0.peg.604

2. glucose-6-phosphate isomerase, EC 5.3.1.9
   D-Glucose 6-phosphate ⇌ D-Fructose 6-phosphate  (cytosol)
   Genes: 457421.5.peg.1950

3. beta-D-Glucose 6-phosphate ketol-isomerase, EC 5.3.1.9
   beta-D-glucose 6-phosphate ⇌ D-Fructose 6-phosphate  (cytosol)
   Genes: 0000000.0.peg.1950

4. phosphofructokinase, EC 2.7.1.11
   ATP + D-Fructose 6-phosphate → ADP + D-Fructose 1,6-bisphosphate + proton  (cytosol)
   Genes: 457421.5.peg.1686 or 457421.5.peg.5711

5. fructose-bisphosphate aldolase, EC 4.1.2.13
   D-Fructose 1,6-bisphosphate ⇌ Dihydroxyacetone phosphate + Glyceraldehyde 3-phosphate  (cytosol)
   Genes: 457421.5.peg.1411 or 457421.5.peg.2039 or 457421.5.peg.2875 or 457421.5.peg.3412 or 457421.5.peg.3418 or 457421.5.peg.3816 or 457421.5.peg.4512 or 457421.5.peg.4910 or 457421.5.peg.5503

6. triose-phosphate isomerase, EC 5.3.1.1
   Dihydroxyacetone phosphate ⇌ Glyceraldehyde 3-phosphate  (cytosol)
   Genes: 457421.5.peg.3136 or 457421.5.peg.499

7. glyceraldehyde-3-phosphate dehydrogenase, EC 1.2.1.12
   Glyceraldehyde 3-phosphate + Nicotinamide adenine dinucleotide + hydrogenphosphate ⇌ 3-Phospho-D-glyceroyl phosphate + proton + Nicotinamide adenine dinucleotide - reduced  (cytosol)
   Genes: 457421.5.peg.3134

8. acylphosphatase, EC 3.6.1.7
   3-Phospho-D-glyceroyl phosphate + Water → 3-Phospho-D-glycerate + proton + hydrogenphosphate  (cytosol)
   Genes: 0000000.0.peg.26

9. phosphoglycerate kinase, EC 2.7.2.3
   3-Phospho-D-glycerate + ATP ⇌ 3-Phospho-D-glyceroyl phosphate + ADP  (cytosol)
   Genes: 457421.5.peg.3135

10. phosphoglycerate mutase, EC 5.4.2.1
   D-Glycerate 2-phosphate ⇌ 3-Phospho-D-glycerate  (cytosol)
   Genes: 457421.5.peg.3137

11. fructose-bisphosphatase, EC 3.1.3.11
   D-Fructose 1,6-bisphosphate + Water → D-Fructose 6-phosphate + hydrogenphosphate  (cytosol)
   Genes: 457421.5.peg.1038 or 457421.5.peg.618

12. Pyrophosphate--fructose 6-phosphate 1-phosphotransferase, beta subunit (EC 2.7.1.90)
   D-Fructose 6-phosphate + Diphosphate → D-Fructose 1,6-bisphosphate + proton + hydrogenphosphate  (cytosol)
   Genes: 457421.5.peg.279 or 457421.5.peg.2874 or 457421.5.peg.4958 or 457421.5.peg.4964

13. Arbutin 6-phosphate glucohydrolase, EC 3.2.1.86
   Arbutin 6-phosphate + Water → beta-D-glucose 6-phosphate + Hydroquinone  (cytosol)
   Genes: 0000000.0.peg.2175 or 0000000.0.peg.2197 or 0000000.0.peg.2342 or 0000000.0.peg.2428 or 0000000.0.peg.2903 or 0000000.0.peg.2924 or 0000000.0.peg.3782 or 0000000.0.peg.3837 or 0000000.0.peg.56 or 0000000.0.peg.604

14. enolase, EC 4.2.1.11
   D-Glycerate 2-phosphate ⇌ Water + Phosphoenolpyruvate  (cytosol)
   Genes: 457421.5.peg.133 or 457421.5.peg.2589

15. pyruvate kinase, EC 3.4.2.1
   ADP + proton + Phosphoenolpyruvate → ATP + pyruvate  (cytosol)
   Genes: 0000000.0.peg.964

16. L-lactate dehydrogenase, EC 1.1.1.27
   (S)-lactate + Nicotinamide adenine dinucleotide ⇌ proton + Nicotinamide adenine dinucleotide - reduced + pyruvate  (cytosol)
   Genes: 0000000.0.peg.3633

17. aldose 1-epimerase (glucose), reversible, EC 5.1.3.3
   beta D-glucose ⇌ D-glucose  (cytosol)
   Genes: 0000000.0.peg.609

18. hexokinase (D-glucose:ATP), EC 1.1.1.35
   ATP + D-glucose → ADP + D-Glucose 6-phosphate + proton  (cytosol)
   Genes: 457421.5.peg.1536 or 457421.5.peg.4384

19. glycine-cleavage complex, EC 1.8.1.4
   Dihydrolipolprotein + Nicotinamide adenine dinucleotide → proton + Lipoylprotein + Nicotinamide adenine dinucleotide - reduced  (cytosol)
   Genes: 0000000.0.peg.2782 or 0000000.0.peg.4072 or (0000000.0.peg.4072 and 0000000.0.peg.4073 and 0000000.0.peg.4074 and 0000000.0.peg.4076) or 0000000.0.peg.5734

20. glucose-1-phosphate adenylyltransferase, EC 2.7.7.27
   ATP + D-Glucose 1-phosphate + proton → ADP alpha-D-glucoside(2-) + Diphosphate  (cytosol)
   Genes: (0000000.0.peg.1920 and 0000000.0.peg.1921 and 0000000.0.peg.720) or (0000000.0.peg.719 and 0000000.0.peg.720)

21. ATPD-glucose 6-phosphotransferase, EC 2.7.1.1
   ATP + beta D-glucose → ADP + beta-D-glucose 6-phosphate + proton  (cytosol)
   Genes: 0000000.0.peg.1536 or 0000000.0.peg.4384

22. pyruvate dehydrogenase (dihydrolipoamide dehydrogenase), EC 1.8.1.4
   dihydrolipoamide + Nicotinamide adenine dinucleotide → proton + lipoamide + Nicotinamide adenine dinucleotide - reduced  (cytosol)
   Genes: 0000000.0.peg.1655 or 0000000.0.peg.2782 or 0000000.0.peg.4076 or 0000000.0.peg.5734

Genes: 0000000.0.peg.2175, 0000000.0.peg.2197, 0000000.0.peg.2342, 0000000.0.peg.2428, 0000000.0.peg.2903, 0000000.0.peg.2924, 0000000.0.peg.3782, 0000000.0.peg.3837, 0000000.0.peg.56, 0000000.0.peg.604, 0000000.0.peg.26, 457421.5.peg.133, 457421.5.peg.2589, 457421.5.peg.1411, 457421.5.peg.2039, 457421.5.peg.2875, 457421.5.peg.3412, 457421.5.peg.3418, 457421.5.peg.3816, 457421.5.peg.4512, 457421.5.peg.4910, 457421.5.peg.5503, 457421.5.peg.1038, 457421.5.peg.618, 0000000.0.peg.1950, 0000000.0.peg.609, 457421.5.peg.3134, 0000000.0.peg.2782, 0000000.0.peg.4072, 0000000.0.peg.4073, 0000000.0.peg.4074, 0000000.0.peg.4076, 0000000.0.peg.5734, 0000000.0.peg.1920, 0000000.0.peg.1921, 0000000.0.peg.720, 0000000.0.peg.719, 457421.5.peg.1536, 457421.5.peg.4384, 0000000.0.peg.1536, 0000000.0.peg.4384, 0000000.0.peg.3633, 0000000.0.peg.1655, 457421.5.peg.1686, 457421.5.peg.5711, 457421.5.peg.279, 457421.5.peg.2874, 457421.5.peg.4958, 457421.5.peg.4964, 457421.5.peg.1950, 457421.5.peg.3135, 457421.5.peg.3137, 0000000.0.peg.964, 457421.5.peg.3136, 457421.5.peg.499

Subsystem: Glycolysis / Gluconeogenesis